Glycerophospholipid metabolism in Escherichia coli 2362 75 (part 1 of 2)
Subsystem of AGORA2 Escherichia coli 2362 75, a genome-scale metabolic model of Escherichia coli 2362 75, version 2.01. It holds 204 reactions and 74 genes.

1. 2-Acyl-1-(1-alkenyl)-sn-glycero-3-phosphate hydrolase
   2-Acyl-1-(1-Alkenyl)-Sn-Glycero-3-Phosphate + H2O <-> 1-Alkenyl-2-acylglycerol + 2 H+ + phosphate  (cytosol)
   Genes: WP_001298457.1

2. CDPcholine:1-alkenyl-2-acylglycerol cholinephosphotransferase
   1-Alkenyl-2-acylglycerol + CDPcholine <-> Choline plasmalogen + CMP + H+  (cytosol)
   Genes: WP_001339741.1

3. Acetyl-CoA:1-alkyl-sn-glycero-3-phosphate 2-O-acetyltransferase
   1-alkyl-sn-glycerol 3-phosphate(1-) + Acetyl-CoA + H+ <-> 2-Acetyl-1-alkyl-sn-glycero-3-phosphate + CoA  (cytosol)
   Genes: EC236275_RS11550 or WP_000989436.1

4. 14-methyl-hexa-decanoyl-ACP[acyl-carrier-protein] transferase, EC 2.3.1.180
   14-methyl-hexa-decanoyl-ACP + CoA <-> acyl carrier protein + fa12coa,Anteiso-C17:0 CoA Anteisoheptadecanoyl-CoA  (cytosol)
   Genes: EC236275_RS03090
   MetaNetX MNXR53361

5. 2-methylbutanoyl-CoA[acyl-carrier-protein] transferase, EC 2.3.1.180
   2-methylbutanoyl-CoA(4-) + acyl carrier protein <-> 2-methylbutanoyl-ACP,2-methylbutyryl-ACP + CoA  (cytosol)
   Genes: EC236275_RS03090
   MetaNetX MNXR53357

6. 12-methyl-tetra-decanoyl-ACP[acyl-carrier-protein] transferase, EC 2.3.1.180
   12-methyl-tetra-decanoyl-ACP + CoA <-> acyl carrier protein + fa4coa,Anteiso-C15:0 CoA Anteisopentadecanoyl-CoA  (cytosol)
   Genes: EC236275_RS03090
   MetaNetX MNXR53360

7. 2-methylpropionyl-CoA[acyl-carrier-protein] transferase, EC 2.3.1.180
   acyl carrier protein + isobutyryl-CoA(4-) <-> 2-methylpropionyl-ACP,isobutyryl-ACP + CoA  (cytosol)
   Genes: EC236275_RS03090
   MetaNetX MNXR53359

8. 14-methyl-pentadecanoyl-ACP[acyl-carrier-protein] transferase, EC 2.3.1.180
   14-methyl-pentadecanoyl-ACP + CoA <-> acyl carrier protein + fa6coa,Iso-C16:0 CoA Isohexadecanoyl-CoA  (cytosol)
   Genes: EC236275_RS03090
   MetaNetX MNXR53365

9. 15-methyl-hexa-decanoyl-ACP[acyl-carrier-protein] transferase, EC 2.3.1.180
   15-methyl-hexa-decanoyl-ACP + CoA <-> acyl carrier protein + fa11coa, Iso-C17:0 CoA Isoheptadecanoyl-CoA  (cytosol)
   Genes: EC236275_RS03090
   MetaNetX MNXR53363

10. 13-methyl-tetra-decanoyl-ACP[acyl-carrier-protein] transferase, EC 2.3.1.180
   13-methyl-tetra-decanoyl-ACP + CoA <-> acyl carrier protein + fa3coa,Iso-C15:0 CoA Isopentadecanoyl-CoA  (cytosol)
   Genes: EC236275_RS03090
   MetaNetX MNXR53362

11. 12-methyl-tridecanoyl-ACP[acyl-carrier-protein] transferase, EC 2.3.1.180
   12-methyl-tridecanoyl-ACP + CoA <-> acyl carrier protein + fa1coa,Iso-C14:0 CoA Isotetradecanoyl-CoA  (cytosol)
   Genes: EC236275_RS03090
   MetaNetX MNXR53364

12. 3-methylbutanoyl-CoA[acyl-carrier-protein] transferase, EC 2.3.1.180
   acyl carrier protein + Isovaleryl-CoA <-> 3-methylbutanoyl-ACP,isovaleryl-ACP + CoA  (cytosol)
   Genes: EC236275_RS03090
   MetaNetX MNXR53358

13. hexadecanoyl-ACP[acyl-carrier-protein] transferase, EC 2.3.1.180
   CoA + Palmitoyl-ACP (n-C16:0ACP) <-> acyl carrier protein + Palmitoyl-CoA (n-C16:0CoA)  (cytosol)
   Genes: EC236275_RS03090
   MetaNetX MNXR78083

14. stearyl-ACP[acyl-carrier-protein] transferase, EC 2.3.1.180
   CoA + Octadecanoyl-ACP (n-C18:0ACP) <-> acyl carrier protein + Stearoyl-CoA (n-C18:0CoA)  (cytosol)
   Genes: EC236275_RS03090
   MetaNetX MNXR53368

15. tetradecanoyl-ACP[acyl-carrier-protein] transferase, EC 2.3.1.180
   CoA + Myristoyl-ACP (n-C14:0ACP) <-> acyl carrier protein + Tetradecanoyl-CoA (n-C14:0CoA)  (cytosol)
   Genes: EC236275_RS03090
   MetaNetX MNXR53366

16. myristoyl-1-acylglycerol-3-phosphate O-acyltransferase, EC 2.3.1.51
   1-tetradecanoyl-sn-glycerol 3-phosphate + Tetradecanoyl-CoA (n-C14:0CoA) -> CoA + 1,2-ditetradecanoyl-sn-glycerol 3-phosphate  (cytosol)
   Genes: EC236275_RS03875 or WP_000965712.1
   MetaNetX MNXR94333

17. CDP-diacylglycerol synthetase (n-C14:0), EC 2.7.7.41
   CTP + H+ + 1,2-ditetradecanoyl-sn-glycerol 3-phosphate -> CDP-1,2-ditetradecanoylglycerol + Diphosphate  (cytosol)
   Genes: WP_000922439.1 or EC236275_RS14395
   MetaNetX MNXR82152

18. CDP-Diacylglycerol pyrophostatase (n-C14:0), EC 3.6.1.26
   CDP-1,2-ditetradecanoylglycerol + H2O -> CMP + 2 H+ + 1,2-ditetradecanoyl-sn-glycerol 3-phosphate  (cytosol)
   Genes: WP_001298413.1 or EC236275_RS00870
   MetaNetX MNXR81884

19. Phosphatidylglycerol synthase (n-C14:0), EC 2.7.8.5
   CDP-1,2-ditetradecanoylglycerol + Glycerol 3-phosphate -> CMP + H+ + Phosphatidylglycerophosphate (ditetradecanoyl, n-C14:0)  (cytosol)
   Genes: WP_001160187.1 or EC236275_RS10740
   MetaNetX MNXR69693

20. phosphatidylglycerol phosphate phosphatase (n-C14:0), EC 3.1.3.27
   H2O + Phosphatidylglycerophosphate (ditetradecanoyl, n-C14:0) -> Phosphatidylglycerol (ditetradecanoyl, n-C14:0) + phosphate  (cytosol)
   Genes: (EC236275_RS22160 or WP_000154049.1) or (WP_001256548.1 or EC236275_RS12250)
   MetaNetX MNXR94243

21. myristoyl-cardiolipin synthase, EC 2.7.8.-
   2 Phosphatidylglycerol (ditetradecanoyl, n-C14:0) <-> cardiolipin (tetratetradecanoyl, n-C14:0) + Glycerol  (cytosol)
   Genes: EC236275_RS13580 or EC236275_RS01450
   MetaNetX MNXR94338

22. palmitoyl-cardiolipin synthase, EC 2.7.8.-
   2 Phosphatidylglycerol (dihexadecanoyl, n-C16:0) <-> cardiolipin (tetrahexadecanoyl, n-C16:0) + Glycerol  (cytosol)
   Genes: EC236275_RS13580 or EC236275_RS01450
   MetaNetX MNXR80553

23. stearoyl-cardiolipin synthase, EC 2.7.8.-
   2 Phosphatidylglycerol (dioctadecanoyl, n-C18:0) <-> cardiolipin (tetraoctadecanoyl, n-C18:0) + Glycerol  (cytosol)
   Genes: EC236275_RS01450 or EC236275_RS13580
   MetaNetX MNXR80555

24. anteisopentadecanoyl-cardiolipin synthase, EC 2.7.8.-
   2 Phosphatidylglycerol (12-methyl-tetradecanoyl, anteiso-C15) <-> cardiolipin (12-methyl-tetradecanoyl, anteiso-C15) + Glycerol  (cytosol)
   Genes: EC236275_RS13580 or EC236275_RS01450
   MetaNetX MNXR80560

25. anteisoheptadecanoyl-cardiolipin synthase, EC 2.7.8.-
   2 Phosphatidylglycerol (14-methyl-hexadecanoyl, anteiso-C17) <-> cardiolipin (14-methyl-hexadecanoyl, anteiso-C17) + Glycerol  (cytosol)
   Genes: EC236275_RS01450 or EC236275_RS13580
   MetaNetX MNXR80557

26. isotetradecanoyl-cardiolipin synthase, EC 2.7.8.-
   2 Phosphatidylglycerol (12-methyltridecanoyl, iso-C14) <-> cardiolipin (12-methyl-tridecanoyl, iso-C14) + Glycerol  (cytosol)
   Genes: EC236275_RS01450 or EC236275_RS13580
   MetaNetX MNXR80558

27. isopentadecanoyl-cardiolipin synthase, EC 2.7.8.-
   2 Phosphatidylglycerol (13-methyltetradecanoyl, iso-C15) <-> cardiolipin (13-methyl-tetradecanoyl, iso-C15) + Glycerol  (cytosol)
   Genes: EC236275_RS13580 or EC236275_RS01450
   MetaNetX MNXR80559

28. isohexadecanoyl-cardiolipin synthase, EC 2.7.8.-
   2 Phosphatidylglycerol (14-methylpentadecanoyl, iso-C16) <-> cardiolipin (14-methyl-pentadecanoyl, iso-C16) + Glycerol  (cytosol)
   Genes: EC236275_RS01450 or EC236275_RS13580
   MetaNetX MNXR80561

29. isoheptadecanoyl-cardiolipin synthase, EC 2.7.8.-
   2 Phosphatidylglycerol (15-methyl-hexadecanoyl, iso-C17) <-> cardiolipin (15-methyl-hexadecanoyl, iso-C17) + Glycerol  (cytosol)
   Genes: EC236275_RS01450 or EC236275_RS13580
   MetaNetX MNXR80556

30. Glycerol dehydrogenase, EC 1.1.1.6
   Glycerol + NAD+ -> glycerone + H+ + NADH  (cytosol)
   Genes: (EC236275_RS18390 or EC236275_RS22910 or WP_000373989.1) or (EC236275_RS18390 or WP_000373989.1 or EC236275_RS22910)
   MetaNetX MNXR69172

31. Glycerol Kinase, EC 2.7.1.30
   ATP + Glycerol -> ADP + Glycerol 3-phosphate + H+  (cytosol)
   Genes: EC236275_RS00910 or WP_000136816.1
   Rhea 21647; KEGG R00847; MetaNetX MNXR100348

32. glycerol-3-phosphate acyltransferase (C12:0), EC 2.3.1.15
   Dodecanoyl-ACP (n-C12:0ACP) + Glycerol 3-phosphate -> 1-acyl-sn-glycerol 3-phosphate(2-) + acyl carrier protein  (cytosol)
   Genes: (EC236275_RS18885 or WP_001272796.1) or (EC236275_RS04075 and EC236275_RS03080)
   MetaNetX MNXR55513

33. 1-tetradecanoyl-sn-glycerol 3-phosphate O-acyltransferase (n-C12:0), EC 2.3.1.51
   1-acyl-sn-glycerol 3-phosphate(2-) + Dodecanoyl-ACP (n-C12:0ACP) -> acyl carrier protein + 1,2-didodecanoyl-sn-glycerol 3-phosphate  (cytosol)
   Genes: WP_000965712.1 or EC236275_RS03875
   MetaNetX MNXR68311

34. CDP-diacylglycerol synthetase (n-C12:0), EC 2.7.7.41
   CTP + H+ + 1,2-didodecanoyl-sn-glycerol 3-phosphate -> CDP-1,2-didodecanoylglycerol + Diphosphate  (cytosol)
   Genes: WP_000922439.1 or EC236275_RS14395
   MetaNetX MNXR68647

35. CDP-Diacylglycerol pyrophostatase (n-C12:0), EC 3.6.1.26
   CDP-1,2-didodecanoylglycerol + H2O -> CMP + 2 H+ + 1,2-didodecanoyl-sn-glycerol 3-phosphate  (cytosol)
   Genes: WP_001298413.1 or EC236275_RS00870
   MetaNetX MNXR68488

36. Phosphatidylglycerol synthase (n-C12:0), EC 2.7.8.5
   CDP-1,2-didodecanoylglycerol + Glycerol 3-phosphate -> CMP + H+ + Phosphatidylglycerophosphate (didodecanoyl, n-C12:0)  (cytosol)
   Genes: WP_001160187.1 or EC236275_RS10740
   MetaNetX MNXR69692

37. phosphatidylglycerol phosphate phosphatase (n-C14:0), EC 3.1.3.27
   H2O + Phosphatidylglycerophosphate (didodecanoyl, n-C12:0) -> Phosphatidylglycerol (didodecanoyl, n-C12:0) + phosphate  (cytosol)
   Genes: (EC236275_RS22160 or WP_000154049.1) or (WP_001256548.1 or EC236275_RS12250)
   MetaNetX MNXR69680

38. Phosphatidylserine syntase (n-C12:0), EC 2.7.8.8
   CDP-1,2-didodecanoylglycerol + L-serine -> CMP + H+ + phosphatidylserine (didodecanoyl, n-C12:0)  (cytosol)
   Genes: EC236275_RS17920
   MetaNetX MNXR69812

39. Phosphatidylserine decarboxylase (n-C12:0), EC 4.1.1.65
   H+ + phosphatidylserine (didodecanoyl, n-C12:0) -> CO2 + phosphatidylethanolamine (didodecanoyl, n-C12:0)  (cytosol)
   Genes: EC236275_RS16515
   MetaNetX MNXR84034

40. Lysophospholipase L1 (2-acylglycerophosphotidate, n-C12:0), EC 3.1.1.5
   1-acyl-sn-glycerol 3-phosphate(2-) + H2O -> laurate + Glycerol 3-phosphate + H+  (cytosol)
   Genes: EC236275_RS00345 or WP_000487669.1
   MetaNetX MNXR3269

41. glycerol-3-phosphate acyltransferase (C14:0), EC 2.3.1.15
   Glycerol 3-phosphate + Myristoyl-ACP (n-C14:0ACP) -> 1-tetradecanoyl-sn-glycerol 3-phosphate + acyl carrier protein  (cytosol)
   Genes: (EC236275_RS18885 or WP_001272796.1) or (EC236275_RS04075 and EC236275_RS03080)
   MetaNetX MNXR69065

42. 1-tetradecanoyl-sn-glycerol 3-phosphate O-acyltransferase (n-C14:0), EC 2.3.1.51
   1-tetradecanoyl-sn-glycerol 3-phosphate + Myristoyl-ACP (n-C14:0ACP) -> acyl carrier protein + 1,2-ditetradecanoyl-sn-glycerol 3-phosphate  (cytosol)
   Genes: WP_000965712.1 or EC236275_RS03875
   MetaNetX MNXR81582

43. Lysophospholipase L1 (2-acylglycerophosphotidate, n-C14:0), EC 3.1.1.5
   1-tetradecanoyl-sn-glycerol 3-phosphate + H2O -> Glycerol 3-phosphate + H+ + tetradecanoate (n-C14:0)  (cytosol)
   Genes: EC236275_RS00345 or WP_000487669.1
   MetaNetX MNXR3270

44. glycerol-3-phosphate acyltransferase (C14:1), EC 2.3.1.15
   Glycerol 3-phosphate + cis-tetradec-7-enoyl-[acyl-carrier protein] (n-C14:1) -> 1-tetradec-7-enoyl-sn-glycerol 3-phosphate + acyl carrier protein  (cytosol)
   Genes: (EC236275_RS18885 or WP_001272796.1) or (EC236275_RS03080 and EC236275_RS04075)
   MetaNetX MNXR69066

45. 1-tetradec-7-enoyl-sn-glycerol 3-phosphate O-acyltransferase (n-C14:1), EC 2.3.1.51
   1-tetradec-7-enoyl-sn-glycerol 3-phosphate + cis-tetradec-7-enoyl-[acyl-carrier protein] (n-C14:1) -> acyl carrier protein + 1,2-ditetradec-7-enoyl-sn-glycerol 3-phosphate  (cytosol)
   Genes: EC236275_RS03875 or WP_000965712.1
   MetaNetX MNXR68313

46. CDP-diacylglycerol synthetase (n-C14:1), EC 2.7.7.41
   CTP + H+ + 1,2-ditetradec-7-enoyl-sn-glycerol 3-phosphate -> CDP-1,2-ditetradec-7-enoylglycerol + Diphosphate  (cytosol)
   Genes: WP_000922439.1 or EC236275_RS14395
   MetaNetX MNXR68649

47. CDP-Diacylglycerol pyrophostatase (n-C14:1), EC 3.6.1.26
   CDP-1,2-ditetradec-7-enoylglycerol + H2O -> CMP + 2 H+ + 1,2-ditetradec-7-enoyl-sn-glycerol 3-phosphate  (cytosol)
   Genes: WP_001298413.1 or EC236275_RS00870
   MetaNetX MNXR68490

48. Phosphatidylglycerol synthase (n-C14:1), EC 2.7.8.5
   CDP-1,2-ditetradec-7-enoylglycerol + Glycerol 3-phosphate -> CMP + H+ + Phosphatidylglycerophosphate (ditetradec-7-enoyl, n-C14:1)  (cytosol)
   Genes: EC236275_RS10740 or WP_001160187.1
   MetaNetX MNXR69694

49. phosphatidylglycerol phosphate phosphatase (n-C14:1), EC 3.1.3.27
   H2O + Phosphatidylglycerophosphate (ditetradec-7-enoyl, n-C14:1) -> Phosphatidylglycerol (ditetradec-7-enoyl, n-C14:1) + phosphate  (cytosol)
   Genes: (EC236275_RS22160 or WP_000154049.1) or (EC236275_RS12250 or WP_001256548.1)
   MetaNetX MNXR94244

50. Phosphatidylserine syntase (n-C14:1), EC 2.7.8.8
   CDP-1,2-ditetradec-7-enoylglycerol + L-serine -> CMP + H+ + phosphatidylserine (ditetradec-7-enoyl, n-C14:1)  (cytosol)
   Genes: EC236275_RS17920
   MetaNetX MNXR69814

51. Phosphatidylserine decarboxylase (n-C14:1), EC 4.1.1.65
   H+ + phosphatidylserine (ditetradec-7-enoyl, n-C14:1) -> CO2 + phosphatidylethanolamine (ditetradec-7-enoyl, n-C14:1)  (cytosol)
   Genes: EC236275_RS16515
   MetaNetX MNXR94266

52. Lysophospholipase L1 (2-acylglycerophosphotidate, n-C14:1), EC 3.1.1.5
   1-tetradec-7-enoyl-sn-glycerol 3-phosphate + H2O -> Glycerol 3-phosphate + H+ + tetradecenoate (n-C14:1)  (cytosol)
   Genes: WP_000487669.1 or EC236275_RS00345
   MetaNetX MNXR69333

53. glycerol-3-phosphate acyltransferase (C16:0), EC 2.3.1.15
   Glycerol 3-phosphate + Palmitoyl-ACP (n-C16:0ACP) -> 1-hexadecanoyl-sn-glycerol 3-phosphate + acyl carrier protein  (cytosol)
   Genes: (EC236275_RS18885 or WP_001272796.1) or (EC236275_RS03080 and EC236275_RS04075)
   MetaNetX MNXR69067

54. palmitoyl-1-acylglycerol-3-phosphate O-acyltransferase, EC 2.3.1.51
   1-hexadecanoyl-sn-glycerol 3-phosphate + Palmitoyl-CoA (n-C16:0CoA) -> CoA + 1,2-dihexadecanoyl-sn-glycerol 3-phosphate  (cytosol)
   Genes: EC236275_RS03875 or WP_000965712.1
   MetaNetX MNXR94332

55. CDP-diacylglycerol synthetase (n-C16:0), EC 2.7.7.41
   CTP + H+ + 1,2-dihexadecanoyl-sn-glycerol 3-phosphate -> CDP-1,2-dihexadecanoylglycerol + Diphosphate  (cytosol)
   Genes: EC236275_RS14395 or WP_000922439.1
   MetaNetX MNXR82153

56. CDP-Diacylglycerol pyrophostatase (n-C16:0), EC 3.6.1.26
   CDP-1,2-dihexadecanoylglycerol + H2O -> CMP + 2 H+ + 1,2-dihexadecanoyl-sn-glycerol 3-phosphate  (cytosol)
   Genes: WP_001298413.1 or EC236275_RS00870
   MetaNetX MNXR81885

57. Phosphatidylglycerol synthase (n-C16:0), EC 2.7.8.5
   CDP-1,2-dihexadecanoylglycerol + Glycerol 3-phosphate -> CMP + H+ + Phosphatidylglycerophosphate (dihexadecanoyl, n-C16:0)  (cytosol)
   Genes: EC236275_RS10740 or WP_001160187.1
   MetaNetX MNXR69695

58. phosphatidylglycerol phosphate phosphatase (n-C16:0), EC 3.1.3.27
   H2O + Phosphatidylglycerophosphate (dihexadecanoyl, n-C16:0) -> Phosphatidylglycerol (dihexadecanoyl, n-C16:0) + phosphate  (cytosol)
   Genes: (EC236275_RS22160 or WP_000154049.1) or (WP_001256548.1 or EC236275_RS12250)
   MetaNetX MNXR69683

59. Phosphatidylserine syntase (n-C16:0), EC 2.7.8.8
   CDP-1,2-dihexadecanoylglycerol + L-serine -> CMP + H+ + phosphatidylserine (dihexadecanoyl, n-C16:0)  (cytosol)
   Genes: EC236275_RS17920
   MetaNetX MNXR69815

60. Phosphatidylserine decarboxylase (n-C16:0), EC 4.1.1.65
   H+ + phosphatidylserine (dihexadecanoyl, n-C16:0) -> CO2 + phosphatidylethanolamine (dihexadecanoyl, n-C16:0)  (cytosol)
   Genes: EC236275_RS16515
   MetaNetX MNXR69804

61. 1-hexadecanoyl-sn-glycerol 3-phosphate O-acyltransferase (n-C16:0), EC 2.3.1.51
   1-hexadecanoyl-sn-glycerol 3-phosphate + Palmitoyl-ACP (n-C16:0ACP) -> acyl carrier protein + 1,2-dihexadecanoyl-sn-glycerol 3-phosphate  (cytosol)
   Genes: EC236275_RS03875 or WP_000965712.1
   MetaNetX MNXR81583

62. Lysophospholipase L1 (2-acylglycerophosphotidate, n-C16:0), EC 3.1.1.5
   1-hexadecanoyl-sn-glycerol 3-phosphate + H2O -> Glycerol 3-phosphate + H+ + Hexadecanoate (n-C16:0)  (cytosol)
   Genes: WP_000487669.1 or EC236275_RS00345
   MetaNetX MNXR69334

63. glycerol-3-phosphate acyltransferase (C16:1), EC 2.3.1.15
   Glycerol 3-phosphate + cis-hexadec-9-enoyl-[acyl-carrier protein] (n-C16:1) -> 1-hexadec-9-enoyl-sn-glycerol 3-phosphate + acyl carrier protein  (cytosol)
   Genes: (EC236275_RS18885 or WP_001272796.1) or (EC236275_RS04075 and EC236275_RS03080)
   MetaNetX MNXR82925

64. 1-hexadec-7-enoyl-sn-glycerol 3-phosphate O-acyltransferase (n-C16:1), EC 2.3.1.51
   1-hexadec-9-enoyl-sn-glycerol 3-phosphate + cis-hexadec-9-enoyl-[acyl-carrier protein] (n-C16:1) -> acyl carrier protein + 1,2-dihexadec-9-enoyl-sn-glycerol 3-phosphate  (cytosol)
   Genes: WP_000965712.1 or EC236275_RS03875
   MetaNetX MNXR81585

65. CDP-diacylglycerol synthetase (n-C16:1), EC 2.7.7.41
   CTP + H+ + 1,2-dihexadec-9-enoyl-sn-glycerol 3-phosphate -> CDP-1,2-dihexadec-9-enoylglycerol + Diphosphate  (cytosol)
   Genes: WP_000922439.1 or EC236275_RS14395
   MetaNetX MNXR68652

66. CDP-Diacylglycerol pyrophostatase (n-C16:1), EC 3.6.1.26
   CDP-1,2-dihexadec-9-enoylglycerol + H2O -> CMP + 2 H+ + 1,2-dihexadec-9-enoyl-sn-glycerol 3-phosphate  (cytosol)
   Genes: EC236275_RS00870 or WP_001298413.1
   MetaNetX MNXR68493

67. Phosphatidylglycerol synthase (n-C16:1), EC 2.7.8.5
   CDP-1,2-dihexadec-9-enoylglycerol + Glycerol 3-phosphate -> CMP + H+ + Phosphatidylglycerophosphate (dihexadec-9-enoyl, n-C16:1)  (cytosol)
   Genes: WP_001160187.1 or EC236275_RS10740
   MetaNetX MNXR69697

68. phosphatidylglycerol phosphate phosphatase (n-C16:1), EC 3.1.3.27
   H2O + Phosphatidylglycerophosphate (dihexadec-9-enoyl, n-C16:1) -> Phosphatidylglycerol (dihexadec-9-enoyl, n-C16:1) + phosphate  (cytosol)
   Genes: (WP_000154049.1 or EC236275_RS22160) or (WP_001256548.1 or EC236275_RS12250)
   MetaNetX MNXR69685

69. Phosphatidylserine syntase (n-C16:1), EC 2.7.8.8
   CDP-1,2-dihexadec-9-enoylglycerol + L-serine -> CMP + H+ + phosphatidylserine (dihexadec-9-enoyl, n-C16:1)  (cytosol)
   Genes: EC236275_RS17920
   MetaNetX MNXR69816

70. Phosphatidylserine decarboxylase (n-C16:1), EC 4.1.1.65
   H+ + phosphatidylserine (dihexadec-9-enoyl, n-C16:1) -> CO2 + phosphatidylethanolamine (dihexadec-9enoyl, n-C16:1)  (cytosol)
   Genes: EC236275_RS16515
   MetaNetX MNXR84036

71. Lysophospholipase L1 (2-acylglycerophosphotidate, n-C16:1), EC 3.1.1.5
   1-hexadec-9-enoyl-sn-glycerol 3-phosphate + H2O -> Glycerol 3-phosphate + H+ + Hexadecenoate (n-C16:1)  (cytosol)
   Genes: WP_000487669.1 or EC236275_RS00345
   MetaNetX MNXR80380

72. glycerol-3-phosphate acyltransferase (C18:0), EC 2.3.1.15
   Glycerol 3-phosphate + Octadecanoyl-ACP (n-C18:0ACP) -> 1-octadecanoyl-sn-glycerol 3-phosphate + acyl carrier protein  (cytosol)
   Genes: (EC236275_RS18885 or WP_001272796.1) or (EC236275_RS03080 and EC236275_RS04075)
   MetaNetX MNXR82926

73. stearoyl-1-acylglycerol-3-phosphate O-acyltransferase, EC 2.3.1.51
   1-octadecanoyl-sn-glycerol 3-phosphate + Stearoyl-CoA (n-C18:0CoA) -> CoA + 1,2-dioctadecanoyl-sn-glycerol 3-phosphate  (cytosol)
   Genes: EC236275_RS03875 or WP_000965712.1
   MetaNetX MNXR94334

74. CDP-diacylglycerol synthetase (n-C18:0), EC 2.7.7.41
   CTP + H+ + 1,2-dioctadecanoyl-sn-glycerol 3-phosphate -> CDP-1,2-dioctadecanoylglycerol + Diphosphate  (cytosol)
   Genes: EC236275_RS14395 or WP_000922439.1
   MetaNetX MNXR82154

75. CDP-Diacylglycerol pyrophostatase (n-C18:0), EC 3.6.1.26
   CDP-1,2-dioctadecanoylglycerol + H2O -> CMP + 2 H+ + 1,2-dioctadecanoyl-sn-glycerol 3-phosphate  (cytosol)
   Genes: WP_001298413.1 or EC236275_RS00870
   MetaNetX MNXR81886

76. Phosphatidylglycerol synthase (n-C18:0), EC 2.7.8.5
   CDP-1,2-dioctadecanoylglycerol + Glycerol 3-phosphate -> CMP + H+ + Phosphatidylglycerophosphate (dioctadecanoyl, n-C18:0)  (cytosol)
   Genes: EC236275_RS10740 or WP_001160187.1
   MetaNetX MNXR69698

77. phosphatidylglycerol phosphate phosphatase (n-C18:0), EC 3.1.3.27
   H2O + Phosphatidylglycerophosphate (dioctadecanoyl, n-C18:0) -> Phosphatidylglycerol (dioctadecanoyl, n-C18:0) + phosphate  (cytosol)
   Genes: (WP_000154049.1 or EC236275_RS22160) or (EC236275_RS12250 or WP_001256548.1)
   MetaNetX MNXR69686

78. Phosphatidylserine syntase (n-C18:0), EC 2.7.8.8
   CDP-1,2-dioctadecanoylglycerol + L-serine -> CMP + H+ + phosphatidylserine (dioctadecanoyl, n-C18:0)  (cytosol)
   Genes: EC236275_RS17920
   MetaNetX MNXR69817

79. Phosphatidylserine decarboxylase (n-C18:0), EC 4.1.1.65
   H+ + phosphatidylserine (dioctadecanoyl, n-C18:0) -> CO2 + phosphatidylethanolamine (dioctadecanoyl, n-C18:0)  (cytosol)
   Genes: EC236275_RS16515
   MetaNetX MNXR69806

80. 1-octadecanoyl-sn-glycerol 3-phosphate O-acyltransferase (n-C18:0), EC 2.3.1.51
   1-octadecanoyl-sn-glycerol 3-phosphate + Octadecanoyl-ACP (n-C18:0ACP) -> acyl carrier protein + 1,2-dioctadecanoyl-sn-glycerol 3-phosphate  (cytosol)
   Genes: EC236275_RS03875 or WP_000965712.1
   MetaNetX MNXR81586

81. Lysophospholipase L1 (2-acylglycerophosphotidate, n-C18:0), EC 3.1.1.5
   1-octadecanoyl-sn-glycerol 3-phosphate + H2O -> Glycerol 3-phosphate + H+ + octadecanoate (n-C18:0)  (cytosol)
   Genes: EC236275_RS00345 or WP_000487669.1
   MetaNetX MNXR69336

82. glycerol-3-phosphate acyltransferase (C18:1), EC 2.3.1.15
   Glycerol 3-phosphate + cis-octadec-11-enoyl-[acyl-carrier protein] (n-C18:1) -> 1-octadec-11-enoyl-sn-glycerol 3-phosphate + acyl carrier protein  (cytosol)
   Genes: (WP_001272796.1 or EC236275_RS18885) or (EC236275_RS03080 and EC236275_RS04075)
   MetaNetX MNXR82928

83. 1-octadec-7-enoyl-sn-glycerol 3-phosphate O-acyltransferase (n-C18:1), EC 2.3.1.51
   1-octadec-11-enoyl-sn-glycerol 3-phosphate + cis-octadec-11-enoyl-[acyl-carrier protein] (n-C18:1) -> acyl carrier protein + 1,2-dioctadec-11-enoyl-sn-glycerol 3-phosphate  (cytosol)
   Genes: EC236275_RS03875 or WP_000965712.1
   MetaNetX MNXR81588

84. CDP-diacylglycerol synthetase (n-C18:1), EC 2.7.7.41
   CTP + H+ + 1,2-dioctadec-11-enoyl-sn-glycerol 3-phosphate -> CDP-1,2-dioctadec-11-enoylglycerol + Diphosphate  (cytosol)
   Genes: EC236275_RS14395 or WP_000922439.1
   MetaNetX MNXR68654

85. CDP-Diacylglycerol pyrophostatase (n-C18:1), EC 3.6.1.26
   CDP-1,2-dioctadec-11-enoylglycerol + H2O -> CMP + 2 H+ + 1,2-dioctadec-11-enoyl-sn-glycerol 3-phosphate  (cytosol)
   Genes: WP_001298413.1 or EC236275_RS00870
   MetaNetX MNXR68495

86. Phosphatidylglycerol synthase (n-C18:1), EC 2.7.8.5
   CDP-1,2-dioctadec-11-enoylglycerol + Glycerol 3-phosphate -> CMP + H+ + Phosphatidylglycerophosphate (dioctadec-11-enoyl, n-C18:1)  (cytosol)
   Genes: EC236275_RS10740 or WP_001160187.1
   MetaNetX MNXR69699

87. phosphatidylglycerol phosphate phosphatase (n-C18:1), EC 3.1.3.27
   H2O + Phosphatidylglycerophosphate (dioctadec-11-enoyl, n-C18:1) -> Phosphatidylglycerol (dioctadec-11-enoyl, n-C18:1) + phosphate  (cytosol)
   Genes: (EC236275_RS22160 or WP_000154049.1) or (WP_001256548.1 or EC236275_RS12250)
   MetaNetX MNXR69687

88. Phosphatidylserine syntase (n-C18:1), EC 2.7.8.8
   CDP-1,2-dioctadec-11-enoylglycerol + L-serine -> CMP + H+ + phosphatidylserine (dioctadec-11-enoyl, n-C18:1)  (cytosol)
   Genes: EC236275_RS17920
   MetaNetX MNXR69818

89. Phosphatidylserine decarboxylase (n-C18:1), EC 4.1.1.65
   H+ + phosphatidylserine (dioctadec-11-enoyl, n-C18:1) -> CO2 + phosphatidylethanolamine (dioctadec-11-enoyl, n-C18:1)  (cytosol)
   Genes: EC236275_RS16515
   MetaNetX MNXR69807

90. Lysophospholipase L1 (2-acylglycerophosphotidate, n-C18:1), EC 3.1.1.5
   1-octadec-11-enoyl-sn-glycerol 3-phosphate + H2O -> Glycerol 3-phosphate + H+ + octadecenoate (n-C18:1)  (cytosol)
   Genes: WP_000487669.1 or EC236275_RS00345
   MetaNetX MNXR69337

91. anteisopentadecanoyl-glycerol-3-phosphate O-acyltransferase, EC 2.3.1.15
   fa4coa,Anteiso-C15:0 CoA Anteisopentadecanoyl-CoA + Glycerol 3-phosphate + H+ -> 1-anteisopentadecanoyl-sn-glycerol 3-phosphate (12-methyl-tetradecanoyl, anteiso-C15) + CoA  (cytosol)
   Genes: (EC236275_RS18885 or WP_001272796.1) or (EC236275_RS04075 and EC236275_RS03080)
   MetaNetX MNXR28666

92. anteisopentadecanoyl-1-acylglycerol-3-phosphate O-acyltransferase, EC 2.3.1.51
   1-anteisopentadecanoyl-sn-glycerol 3-phosphate (12-methyl-tetradecanoyl, anteiso-C15) + fa4coa,Anteiso-C15:0 CoA Anteisopentadecanoyl-CoA -> CoA + H+ + 1,2-dianteisopentadecanoyl-sn-glycerol 3-phosphate (12-methyl-tetradecanoyl, anteiso-C15)  (cytosol)
   Genes: EC236275_RS03875 or WP_000965712.1
   MetaNetX MNXR28675

93. anteisopentadecanoyl-phosphatidate cytidylyltransferase, EC 2.7.7.41
   CTP + H+ + 1,2-dianteisopentadecanoyl-sn-glycerol 3-phosphate (12-methyl-tetradecanoyl, anteiso-C15) -> CDP-1,2-dianteisopentadecanoylglycerol (12-methyl-tetradecanoyl, anteiso-C15) + Diphosphate  (cytosol)
   Genes: EC236275_RS14395 or WP_000922439.1
   MetaNetX MNXR80505

94. anteisopentadecanoyl-CDPdiacylglycerolsn-glycerol-3-phosphate 3-phosphatidyltransferase, EC 2.7.8.5
   CDP-1,2-dianteisopentadecanoylglycerol (12-methyl-tetradecanoyl, anteiso-C15) + Glycerol 3-phosphate -> CMP + H+ + Phosphatidylglycerophosphate (12-methyl-tetradecanoyl, anteiso-C15)  (cytosol)
   Genes: EC236275_RS10740 or WP_001160187.1
   MetaNetX MNXR28720

95. anteisopentadecanoyl-Phosphatidylglycerophosphate phosphohydrolase, EC 3.1.3.27
   H2O + Phosphatidylglycerophosphate (12-methyl-tetradecanoyl, anteiso-C15) -> Phosphatidylglycerol (12-methyl-tetradecanoyl, anteiso-C15) + phosphate  (cytosol)
   Genes: (WP_000154049.1 or EC236275_RS22160) or (WP_001256548.1 or EC236275_RS12250)
   MetaNetX MNXR28726

96. anteisopentadecanoyl-CDPdiacylglycerol-serine O-phosphatidyltransferase, EC 2.7.8.8
   CDP-1,2-dianteisopentadecanoylglycerol (12-methyl-tetradecanoyl, anteiso-C15) + L-serine -> CMP + H+ + Phosphatidylserine (12-methyl-tetradecanoyl, anteiso-C15)  (cytosol)
   Genes: EC236275_RS17920
   MetaNetX MNXR28687

97. anteisopentadecanoyl-phosphatidylserine decarboxylase, EC 4.1.1.65
   H+ + Phosphatidylserine (12-methyl-tetradecanoyl, anteiso-C15) -> CO2 + Phosphatidylethanolamine (12-methyl-tetradecanoyl, anteiso-C15)  (cytosol)
   Genes: EC236275_RS16515
   MetaNetX MNXR28693

98. anteisoheptadecanoyl-glycerol-3-phosphate O-acyltransferase, EC 2.3.1.15
   fa12coa,Anteiso-C17:0 CoA Anteisoheptadecanoyl-CoA + Glycerol 3-phosphate -> 1-anteisoheptadecanoyl-sn-glycerol 3-phosphate (14-methyl-hexadecanoyl, anteiso-C17) + CoA  (cytosol)
   Genes: (EC236275_RS18885 or WP_001272796.1) or (EC236275_RS03080 and EC236275_RS04075)
   MetaNetX MNXR28663

99. anteisoheptadecanoyl-1-acylglycerol-3-phosphate O-acyltransferase, EC 2.3.1.51
   1-anteisoheptadecanoyl-sn-glycerol 3-phosphate (14-methyl-hexadecanoyl, anteiso-C17) + fa12coa,Anteiso-C17:0 CoA Anteisoheptadecanoyl-CoA -> CoA + 1,2-dianteisoheptadecanoyl-sn-glycerol 3-phosphate (14-methyl-hexadecanoyl, anteiso-C17)  (cytosol)
   Genes: WP_000965712.1 or EC236275_RS03875
   MetaNetX MNXR28671

100. anteisoheptadecanoyl-phosphatidate cytidylyltransferase, EC 2.7.7.41
   CTP + H+ + 1,2-dianteisoheptadecanoyl-sn-glycerol 3-phosphate (14-methyl-hexadecanoyl, anteiso-C17) -> CDP-1,2-dianteisoheptadecanoylglycerol (14-methyl-hexadecanoyl, anteiso-C17) + Diphosphate  (cytosol)
   Genes: WP_000922439.1 or EC236275_RS14395
   MetaNetX MNXR80502

101. anteisoheptadecanoyl-CDPdiacylglycerolsn-glycerol-3-phosphate 3-phosphatidyltransferase, EC 2.7.8.5
   CDP-1,2-dianteisoheptadecanoylglycerol (14-methyl-hexadecanoyl, anteiso-C17) + Glycerol 3-phosphate -> CMP + H+ + Phosphatidylglycerophosphate (14-methyl-hexadecanoyl, anteiso-C17)  (cytosol)
   Genes: EC236275_RS10740 or WP_001160187.1
   MetaNetX MNXR28717

102. anteisoheptadecanoyl-Phosphatidylglycerophosphate phosphohydrolase, EC 3.1.3.27
   H2O + Phosphatidylglycerophosphate (14-methyl-hexadecanoyl, anteiso-C17) -> Phosphatidylglycerol (14-methyl-hexadecanoyl, anteiso-C17) + phosphate  (cytosol)
   Genes: (WP_000154049.1 or EC236275_RS22160) or (EC236275_RS12250 or WP_001256548.1)
   MetaNetX MNXR28723

103. anteisoheptadecanoyl-CDPdiacylglycerol-serine O-phosphatidyltransferase, EC 2.7.8.8
   CDP-1,2-dianteisoheptadecanoylglycerol (14-methyl-hexadecanoyl, anteiso-C17) + L-serine -> CMP + H+ + Phosphatidylserine (14-methyl-hexadecanoyl, anteiso-C17)  (cytosol)
   Genes: EC236275_RS17920
   MetaNetX MNXR28684